# Biotin metabolism - Paenibacillus sp. FSL H7-0357
KEGG pathway paeh00780
Organism: Paenibacillus sp. FSL H7-0357 (Prokaryotes > Bacteria > Bacilli > Paenibacillus)
Derived from the reference map by orthology, which does not show that the pathway is active here.
Class: Metabolism > Metabolism of cofactors and vitamins

[Pimeloyl-ACP biosynthesis, BioC-BioH pathway, malonyl-ACP => pimeloyl-ACP (module M00572, partly present)]
1. Malonyl-[acyl-carrier protein] => Malonyl-[acp] methyl ester. Reaction R09543. No gene is listed for this step.
2. Malonyl-[acp] methyl ester => 3-Ketoglutaryl-[acp] methyl ester. Malonyl-[acp] methyl ester + Malonyl-[acyl-carrier protein] <=> 3-Ketoglutaryl-[acp] methyl ester + CO2 + Acyl-carrier protein (R10115, EC 2.3.1.179). Catalysed by 3-oxoacyl-[acyl-carrier-protein] synthase II: H70357_15670, H70357_16330, H70357_20750.
3. 3-Ketoglutaryl-[acp] methyl ester => 3-Hydroxyglutaryl-[acp] methyl ester. 3-Ketoglutaryl-[acp] methyl ester + NADPH + H+ <=> 3-Hydroxyglutaryl-[acp] methyl ester + NADP+ (R10116, EC 1.1.1.100). Catalysed by 3-oxoacyl-[acyl-carrier protein] reductase: H70357_14435, H70357_16320, H70357_21180, H70357_23350, H70357_33035, H70357_33815.
4. 3-Hydroxyglutaryl-[acp] methyl ester => Enoylglutaryl-[acp] methyl ester. 3-Hydroxyglutaryl-[acp] methyl ester <=> Enoylglutaryl-[acp] methyl ester + H2O (R10117, EC 4.2.1.59). Catalysed by 3-hydroxyacyl-[acyl-carrier-protein] dehydratase: H70357_25685, H70357_32810.
5. Enoylglutaryl-[acp] methyl ester => Glutaryl-[acp] methyl ester. Reaction R10118. No gene is listed for this step.
6. Glutaryl-[acp] methyl ester => 3-Ketopimeloyl-[acp] methyl ester. Glutaryl-[acp] methyl ester + Malonyl-[acyl-carrier protein] <=> 3-Ketopimeloyl-[acp] methyl ester + CO2 + Acyl-carrier protein (R10119, EC 2.3.1.179). Catalysed by 3-oxoacyl-[acyl-carrier-protein] synthase II: H70357_15670, H70357_16330, H70357_20750.
7. 3-Ketopimeloyl-[acp] methyl ester => 3-Hydroxypimeloyl-[acp] methyl ester. 3-Ketopimeloyl-[acp] methyl ester + NADPH + H+ <=> 3-Hydroxypimeloyl-[acp] methyl ester + NADP+ (R10120, EC 1.1.1.100). Catalysed by 3-oxoacyl-[acyl-carrier protein] reductase: H70357_14435, H70357_16320, H70357_21180, H70357_23350, H70357_33035, H70357_33815.
8. 3-Hydroxypimeloyl-[acp] methyl ester => Enoylpimeloyl-[acp] methyl ester. 3-Hydroxypimeloyl-[acp] methyl ester <=> Enoylpimeloyl-[acp] methyl ester + H2O (R10121, EC 4.2.1.59). Catalysed by 3-hydroxyacyl-[acyl-carrier-protein] dehydratase: H70357_25685, H70357_32810.
9. Enoylpimeloyl-[acp] methyl ester => Pimeloyl-[acyl-carrier protein] methyl ester. Reaction R10122. No gene is listed for this step.
10. Pimeloyl-[acyl-carrier protein] methyl ester => Pimeloyl-[acyl-carrier protein]. Reaction R09725. No gene is listed for this step.
